A KEGG organism pathway
Organism: Agaricus bisporus var. bisporus H97 (Eukaryotes > Fungi > Basidiomycetes > Agaricomycetes)
The steps and any description are KEGG's general ones. This genome's genes are matched to them by orthology.

## Genes
  AGABI2DRAFT_152421 (AGABI2DRAFT152421): hypothetical protein [K12373; EC 3.2.1.52]
  AGABI2DRAFT_193587 (AGABI2DRAFT193587): hypothetical protein [K12373; EC 3.2.1.52]
  AGABI2DRAFT_186352 (AGABI2DRAFT186352): hypothetical protein [K12373; EC 3.2.1.52]
  AGABI2DRAFT_188060 (AGABI2DRAFT188060): hypothetical protein [K12373; EC 3.2.1.52]
  AGABI2DRAFT_121861 (AGABI2DRAFT121861): hypothetical protein [K01191; EC 3.2.1.24]
  AGABI2DRAFT_202715 (AGABI2DRAFT202715): hypothetical protein [K01192; EC 3.2.1.25]
  AGABI2DRAFT_188899 (AGABI2DRAFT188899): hypothetical protein [K01192; EC 3.2.1.25]
  AGABI2DRAFT_181728 (AGABI2DRAFT181728): hypothetical protein [K01227; EC 3.2.1.96]
  AGABI2DRAFT_209111 (AGABI2DRAFT209111): hypothetical protein [K01206; EC 3.2.1.51]
  AGABI2DRAFT_153780 (AGABI2DRAFT153780): hypothetical protein [K15923; EC 3.2.1.51]

Name of this pathway: Other glycan degradation - Agaricus bisporus var. bisporus H97
KEGG pathway abv00511
Class: Metabolism > Glycan biosynthesis and metabolism
